SRR9275485.asm1 (Gibbons-Lab/2021_microbiome_course_data): Fatty acid synthesis
Organism: an organism or community that the file does not name
4 reactions and 7 genes.
The model file names no subsystems; reactions are grouped by the subsystem or pathway that their identifiers have in BiGG, VMH, KEGG or MetaCyc, so a group may be only a fragment of its pathway.

reaction | equation | compartment | EC | gene rule | PMID
FASC141ACP: Fatty acid biosynthesis (n-C14:1) | Dodecanoyl-ACP (n-C12:0ACP) + 2 H+ + Malonyl-[acyl-carrier protein] + Nicotinamide adenine dinucleotide phosphate - reduced => Acyl carrier protein + CO2 + H2O + Nicotinamide adenine dinucleotide phosphate + Cis-tetradec-7-enoyl-[acyl-carrier protein] (n-C14:1) | cytosol | - | (k141_100_153 and k141_135_232 and k141_28_57 and k141_85_60) or (k141_100_153 and k141_135_232 and k141_85_60 and k141_8_70) | -
KAS13: B-ketoacyl synthetase (octadecanoate) | Acetyl-CoA + 23 H+ + 8 Malonyl CoA + 16 Nicotinamide adenine dinucleotide phosphate - reduced => 8 CO2 + 9 Coenzyme A + 7 H2O + 16 Nicotinamide adenine dinucleotide phosphate + Octadecanoate (n-C18:0) | cytosol | 2.3.1.41 | (k141_100_153 and k141_135_232 and k141_28_4 and k141_28_57) or (k141_100_153 and k141_120_90 and k141_135_232 and k141_28_4 and k141_28_57) | -
KAS17: B-ketoacyl synthetase (n-C18:1) | Acetyl-CoA + 22 H+ + 8 Malonyl CoA + 15 Nicotinamide adenine dinucleotide phosphate - reduced => 8 CO2 + 9 Coenzyme A + 7 H2O + 15 Nicotinamide adenine dinucleotide phosphate + Octadecenoate (n-C18:1) | cytosol | - | (k141_100_153 and k141_135_232 and k141_28_4 and k141_28_57) or (k141_100_153 and k141_120_90 and k141_135_232 and k141_28_4 and k141_28_57) | -
KAS7: B-ketoacyl synthetase (n-C16:1) | Acetyl-CoA + 19 H+ + 7 Malonyl CoA + 13 Nicotinamide adenine dinucleotide phosphate - reduced => 7 CO2 + 8 Coenzyme A + 6 H2O + Hexadecenoate (n-C16:1) + 13 Nicotinamide adenine dinucleotide phosphate | cytosol | - | (k141_100_153 and k141_135_232 and k141_28_4 and k141_28_57) or (k141_100_153 and k141_120_90 and k141_135_232 and k141_28_4 and k141_28_57) | -

Genes: k141_100_153, k141_135_232, k141_28_57, k141_85_60, k141_8_70, k141_28_4, k141_120_90